# Cardiolipin Biosynthesis CL(13:0/i-14:0/22:0/a-25:0) (SMP0197525)

Organism: Homo sapiens
Category: Metabolite Pathway / Metabolic

## Summary
Cardiolipin (CL) is an important component of the inner mitochondrial membrane where it constitutes about 20% of the total lipid composition. It is essential for the optimal function of numerous enzymes that are involved in mitochondrial energy metabolism (Wikipedia). Cardiolipin biosynthesis occurs mainly in the mitochondria, but there also exists an alternative synthesis route for CDP-diacylglycerol that takes place in the endoplasmic reticulum. This second route may supplement this pathway. All membrane-localized enzymes are coloured dark green in the image. First, dihydroxyacetone phosphate (or glycerone phosphate) from glycolysis is used by the cytosolic enzyme glycerol-3-phosphate dehydrogenase [NAD(+)] to synthesize sn-glycerol 3-phosphate. Second, the mitochondrial outer membrane enzyme glycerol-3-phosphate acyltransferase esterifies an acyl-group to the sn-1 position of sn-glycerol 3-phosphate to form 1-acyl-sn-glycerol 3-phosphate (lysophosphatidic acid or LPA). Third, the enzyme 1-acyl-sn-glycerol-3-phosphate acyltransferase converts LPA into phosphatidic acid (PA or 1,2-diacyl-sn-glycerol 3-phosphate) by esterifying an acyl-group to the sn-2 position of the glycerol backbone. PA is then transferred to the inner mitochondrial membrane to continue cardiolipin synthesis. Fourth, magnesium-dependent phosphatidate cytidylyltransferase catalyzes the conversion of PA into CDP-diacylglycerol. Fifth, CDP-diacylglycerol--glycerol-3-phosphate 3-phosphatidyltransferase synthesizes phosphatidylglycerophosphate (PGP). Sixth, phosphatidylglycerophosphatase and protein-tyrosine phosphatase dephosphorylates PGP to form phosphatidylglycerol (PG). Last, cardiolipin synthase catalyzes the synthesis of cardiolipin by transferring a phosphatidyl group from a second CDP-diacylglycerol to PG. It requires a divalent metal cation cofactor.

## References
PMID 16678169, PMID 21173190, PMID 22409430, PMID 18238778, PMID 16460752, PMID 24549054, PMID 7772607, PMID 14702039, PMID 17974005